model (BioSystemsUM/merlinv4_paper): genome-scale metabolic model of Toxoplasma gondii ME49
File output_orthofinder_from_Pfalciparum.sbml in the GitHub repository BioSystemsUM/merlinv4_paper.

The model has 432 reactions, 536 metabolites and 243 genes. Metabolites by compartment: 4 312, 7 82, 9 73, 5 57, 8 6, 3 6.
The model file names no subsystems; reactions are grouped by the subsystem or pathway that their identifiers have in BiGG, VMH, KEGG or MetaCyc, so a group may be only a fragment of its pathway.

Subsystems (reactions, genes):
- Transporters pathway: 89, 42
- Reactions with no subsystem: 73, 53
- Nucleotide Salvage Pathway: 43, 16
- Cofactor and Prosthetic Group Biosynthesis: 34, 26
- Cell Envelope Biosynthesis: 29, 7
- Glycolysis / Gluconeogenesis: 15, 15
- Purine and Pyrimidine Biosynthesis: 11, 10
- Arginine and proline metabolism: 10, 6
- Alternate Carbon Metabolism: 8, 6
- Pentose phosphate pathway: 8, 7
- Valine, leucine, and isoleucine metabolism: 7, 3
- Citric Acid Cycle: 5, 5
- Glycerophospholipid metabolism: 5, 7
- Biosynthesis of steroids: 5, 4
- Porphyrin and chlorophyll metabolism: 4, 4
- Membrane Lipid Metabolism: 4, 4
- Oxidative Phosphorylation: 4, 4
- Glutamate metabolism: 4, 4
- Tyrosine, Tryptophan, and Phenylalanine Metabolism: 4, 3
- Folate Metabolism: 4, 3
- Cysteine Metabolism: 4, 4
- Inositol phosphate metabolism: 3, 3
- Methylglyoxal Metabolism: 3, 3
- Nucleotides: 3, 3
- Fructose and mannose metabolism: 3, 3
- Glycine and Serine Metabolism: 2, 2
- Amino acids and related molecules: 2, 2
- Alanine and Aspartate Metabolism: 2, 2
- Sphingolipid metabolism: 2, 3
- Methionine Metabolism: 2, 3
- Terpenoid backbone biosynthesis: 2, 1
- Thiamine metabolism: 2, 2
- Fatty acid elongation: 2, 1
- Anaplerotic Reactions: 2, 2
- Glutathione metabolism: 2, 3
- Glycine, serine and threonine metabolism: 2, 2
- Heme Biosynthesis: 1, 1
- PHB byosynthesis: 1, 2
- Aminosugars metabolism: 1, 1
- Selenoamino acid metabolism: 1, 1
- Glycolysis / Gluconeogenesis;Carbon fixation: 1, 1
- Tryptophan metabolism: 1, 1
- Butanoate metabolism: 1, 1
- Glutamate metabolism;Nitrogen metabolism;Arginine and proline metabolism: 1, 1
- Histidine metabolism: 1, 1
- Biotin metabolism: 1, 1
- Cofactor and Prosthetic Group Metabolism: 1, 2
- Vitamin B6 metabolism: 1, 1
- Teichoic acid biosynthesis: 1, 1
- Fatty Acid Metabolism: 1, 1
- Valine, leucine and isoleucine degradation: 1, 1
- ROS Detoxification: 1, 2
- N-Glycan biosynthesis: 1, 1
- Riboflavin metabolism: 1, 1
- NAD Metabolism: 1, 1
- Biomass and maintenance functions: 1, 1
- Propanoate metabolism: 1, 1
- Threonine and Lysine Metabolism: 1, 1
- Amino acid metabolism: Cysteine and Methionine metabolism: 1, 2
- Cholesterol metabolism: 1, 1
- Ubiquinone and other terpenoid-quinone biosynthesis: 1, 1
- Tetrahydrobiopterin: 1, 1
- Pyruvate metabolism: 1, 1
- Aminosugar metabolism: 1, 1